Nicotinate and nicotinamide metabolism in Campylobacter coli 15-537360
Subsystem of 1358410.3 (emmamglass/Bacterial_Pathogens_GENRE_Database), a genome-scale metabolic model of Campylobacter coli 15-537360. It holds 10 reactions and 10 genes.
The model file names no subsystems; reactions are grouped by the subsystem or pathway that their identifiers have in BiGG, VMH, KEGG or MetaCyc, so a group may be only a fragment of its pathway.
Identifiers like saga:M5M_19155 are KEGG genes, often of other species, which seem to stand in for this genome's matching genes.

- Glycerone-phosphate + Iminoaspartate → Quinolinate + 2 H2O + Phosphate + H+ in the cytosol. Quinolinate Synthase (EC 2.5.1.72), encoded by saga:M5M_19155.
- H2O + Nicotinamide ribonucleotide ⇌ NH3 + Nicotinate ribonucleotide in the cytosol. Nicotinamide-D-ribonucleotide amidohydrolase (EC 3.5.1.42), encoded by ccq:N149_1000.
- Nicotinate ribonucleotide + PPi ⇌ Niacin + PRPP in the cytosol. Nicotinate Phosphoribosyltransferase (EC 2.4.2.11), encoded by ccq:N149_0226 or aaxa:NCTC10138_01451.
- Nicotinamide + H2O ⇌ NH3 + Niacin in the cytosol. Nicotinamidase (EC 3.5.1.19, 3.5.1.4), encoded by cpel:CPEL_0209.
- ATP + Nicotinate ribonucleotide → Deamido-NAD + PPi in the cytosol. Atp:Nicotinamide-Nucleotide Adenylyltransferase, Nucleus (EC 2.7.7.1, 2.7.7.18), encoded by ccv:CCV52592_1250 or ccc:G157_01825.
- ATP + NH3 + Deamido-NAD → NAD + PPi + AMP + 2 H+ in the cytosol. Nad(+) Synthetase (EC 6.3.1.5, 6.3.5.1), encoded by cjer:H730_04950.
- H2O + Nicotinate ribonucleotide → Nicotinate D-ribonucleoside + Phosphate in the cytosol. Nicotinate D-ribonucleotide phosphohydrolase (EC 3.1.3.5), encoded by ccq:N149_0289.
- ATP + Nicotinamide ribonucleotide ⇌ NAD + PPi in the cytosol. Atp:Nicotinamide-Nucleotide Adenylyltransferase, Nucleus (EC 2.7.7.1, 2.7.7.18), encoded by ccv:CCV52592_1250 or ccc:G157_01825.
- ATP + NAD ⇌ NADP + ADP + H+ in the cytosol. Rxnbwi-19.X (EC 2.7.1.23), encoded by ccc:G157_05555.
- H2O + Nicotinamide ribonucleotide ⇌ N-Ribosylnicotinamide + Phosphate in the cytosol. Nicotinamide ribonucleotide phosphohydrolase (EC 3.1.3.5), encoded by ccq:N149_0289.